One subsystem of Generated by homology with MetaCyc database (JunGeng/Microbiota-D3), a genome-scale metabolic model of Granulicatella elegans ATCC 700633: 4 reactions and 5 genes.

1. polyisoprenyl-major teichoic acid--peptidoglycan teichoic acid transferase
   ditrans,octacis-undecaprenyldiphospho-[(N-acetyl-beta-D-glucosaminyl)-(1,4)-]-N-acetyl-alpha-D-muramoyl-L-alanyl-gamma-D-glutamyl-meso-2,6-diaminopimeloyl-D-alanyl-D-alanine + D-Alanyl-alanyl-poly(glycerolphosphate) + H2O → di-trans,octa-cis-undecaprenyl phosphate + Gro-P-Teichoic-peptidoglycan + 2 H+ + di-trans,octa-cis-undecaprenyl diphosphate  (system)
   Genes: WP_006702404.1 or WP_156902321.1

2. glycerol-3-phosphate cytidylyltransferase, EC 2.7.7.39
   CTP + sn-glycerol 3-phosphate + H+ → CDP-glycerol + diphosphate  (system)
   Genes: WP_006702852.1

3. D-alanine carrier protein:PG D-alanyltransferase
   D-Ala-DltC + L-1-PHOSPHATIDYL-GLYCEROL → 1-Phosphatidyl-2-O-D-Ala-Glycerol + ACP  (system)
   Genes: WP_006703341.1

4. D-alanine--[D-alanyl carrier protein] ligase;D-alanine--[D-alanine carrier protein] ligase, EC 6.2.1.54
   ATP + D-alanine + ACP → AMP + D-Ala-DltC + diphosphate  (system)
   Genes: WP_006703338.1

Subsystem: poly(glycerol phosphate) wall teichoic acid biosynthesis